Model Exported from COBRA Toolbox (emilpaulitz/PCM): MetaCyc:Calvin-Benson-Bassham cycle
Organism: an organism or community that the file does not name
34 reactions and 19 genes.

1. D-Fructose-1,6-bisphosphate 1-phosphohydrolase, EC 3.1.3.11
   H2O, water + Fructose 1,6-bisphosphate + 4.18033 prot_G00899 -> Orthophosphate + 2 H+, proton + D-Fructose 6-phosphate  (chloroplast)
   Genes: ATBla_1_3G49660

2. D-glyceraldehyde-3-phosphate:NADP+ oxidoreductase (phosphorylating), EC 1.2.1.13, 1.2.1.59
   NADPH + H+, proton + 3-Phospho-D-glyceroyl phosphate + 0.0234215 prot_G00783 -> NADP+ + Orthophosphate + Glyceraldehyde 3-phosphate  (chloroplast)
   Genes: ATBla_1_3G35670

3. D-glyceraldehyde-3-phosphate aldose-ketose-isomerase, EC 5.3.1.1
   Glyceraldehyde 3-phosphate + 0.00227338 prot_G00455 -> glycerone phosphate  (chloroplast)
   Genes: ATBla_1_2G21180

4. D-glyceraldehyde-3-phosphate aldose-ketose-isomerase (reversible), EC 5.3.1.1
   glycerone phosphate + 0.00709799 prot_G00455 -> Glyceraldehyde 3-phosphate  (chloroplast)
   Genes: ATBla_1_2G21180

5. D-Fructose 6-phosphate:D-glyceraldehyde-3-phosphate glycolaldehyde transferase, EC 2.2.1.1
   D-Fructose 6-phosphate + Glyceraldehyde 3-phosphate + 0.173234 prot_G00418 -> 2 H+, proton + Xylulose 5-phosphate + Erythrose 4-phosphate  (chloroplast)
   Genes: ATBla_1_2G44520

6. D-glyceraldehyde-3-phosphate:NADP+ oxidoreductase (phosphorylating), EC 1.2.1.13, 1.2.1.59
   NADPH + H+, proton + 3-Phospho-D-glyceroyl phosphate + 0.0236224 prot_G00297 + 0.0262377 prot_G00385 -> NADP+ + Orthophosphate + Glyceraldehyde 3-phosphate  (chloroplast)
   Genes: ATBla_1_1G21820 and ATBla_1_1G41920

7. D-Fructose 6-phosphate:D-glyceraldehyde-3-phosphate glycolaldehyde transferase, EC 2.2.1.1
   D-Fructose 6-phosphate + Glyceraldehyde 3-phosphate + 0.173354 prot_G00911 -> 2 H+, proton + Xylulose 5-phosphate + Erythrose 4-phosphate  (chloroplast)
   Genes: ATBla_1_3G55910

8. D-glyceraldehyde-3-phosphate:NADP+ oxidoreductase (phosphorylating), EC 1.2.1.13, 1.2.1.59
   NADPH + H+, proton + 3-Phospho-D-glyceroyl phosphate + 0.0236224 prot_G00297 + 0.0234215 prot_G00783 -> NADP+ + Orthophosphate + Glyceraldehyde 3-phosphate  (chloroplast)
   Genes: ATBla_1_1G21820 and ATBla_1_3G35670

9. D-fructose-1,6-bisphosphate D-glyceraldehyde-3-phosphate-lyase (glycerone-phosphate-forming) (reversible), EC 4.1.2.13
   4 H+, proton + glycerone phosphate + Glyceraldehyde 3-phosphate + 1.22417 prot_G00516 -> Fructose 1,6-bisphosphate  (chloroplast)
   Genes: ATBla_1_2G10120

10. D-fructose-1,6-bisphosphate D-glyceraldehyde-3-phosphate-lyase (glycerone-phosphate-forming), EC 4.1.2.13
   Fructose 1,6-bisphosphate + 0.151835 prot_G00516 -> 4 H+, proton + glycerone phosphate + Glyceraldehyde 3-phosphate  (chloroplast)
   Genes: ATBla_1_2G10120

11. D-glyceraldehyde-3-phosphate:NADP+ oxidoreductase (phosphorylating), EC 1.2.1.13, 1.2.1.59
   NADPH + H+, proton + 3-Phospho-D-glyceroyl phosphate + 0.0262377 prot_G00385 + 0.0234215 prot_G00783 -> NADP+ + Orthophosphate + Glyceraldehyde 3-phosphate  (chloroplast)
   Genes: ATBla_1_1G41920 and ATBla_1_3G35670

12. D-fructose-1,6-bisphosphate D-glyceraldehyde-3-phosphate-lyase (glycerone-phosphate-forming) (reversible), EC 4.1.2.13
   4 H+, proton + glycerone phosphate + Glyceraldehyde 3-phosphate + 1.24014 prot_G00467 -> Fructose 1,6-bisphosphate  (chloroplast)
   Genes: ATBla_1_2G21350

13. D-fructose-1,6-bisphosphate D-glyceraldehyde-3-phosphate-lyase (glycerone-phosphate-forming), EC 4.1.2.13
   Fructose 1,6-bisphosphate + 0.153816 prot_G00467 -> 4 H+, proton + glycerone phosphate + Glyceraldehyde 3-phosphate  (chloroplast)
   Genes: ATBla_1_2G21350

14. D-Fructose 6-phosphate:D-glyceraldehyde-3-phosphate glycolaldehyde transferase (reversible), EC 2.2.1.1
   2 H+, proton + Xylulose 5-phosphate + Erythrose 4-phosphate + 0.173234 prot_G00418 -> D-Fructose 6-phosphate + Glyceraldehyde 3-phosphate  (chloroplast)
   Genes: ATBla_1_2G44520

15. D-fructose-1,6-bisphosphate D-glyceraldehyde-3-phosphate-lyase (glycerone-phosphate-forming) (reversible), EC 4.1.2.13
   4 H+, proton + glycerone phosphate + Glyceraldehyde 3-phosphate + 1.24274 prot_G00981 -> Fructose 1,6-bisphosphate  (chloroplast)
   Genes: ATBla_1_4G45840

16. D-fructose-1,6-bisphosphate D-glyceraldehyde-3-phosphate-lyase (glycerone-phosphate-forming), EC 4.1.2.13
   Fructose 1,6-bisphosphate + 0.154139 prot_G00981 -> 4 H+, proton + glycerone phosphate + Glyceraldehyde 3-phosphate  (chloroplast)
   Genes: ATBla_1_4G45840

17. D-Fructose 6-phosphate:D-glyceraldehyde-3-phosphate glycolaldehyde transferase (reversible), EC 2.2.1.1
   2 H+, proton + Xylulose 5-phosphate + Erythrose 4-phosphate + 0.173354 prot_G00911 -> D-Fructose 6-phosphate + Glyceraldehyde 3-phosphate  (chloroplast)
   Genes: ATBla_1_3G55910

18. sedoheptulose 1,7-bisphosphate D-glyceraldehyde-3-phosphate-lyase (reversible), EC 4.1.2.13
   glycerone phosphate + Erythrose 4-phosphate + 1.22417 prot_G00516 -> Sedoheptulose 1,7-bisphosphate  (chloroplast)
   Genes: ATBla_1_2G10120

19. sedoheptulose 1,7-bisphosphate D-glyceraldehyde-3-phosphate-lyase, EC 4.1.2.13
   Sedoheptulose 1,7-bisphosphate + 3264.44 prot_G00516 -> glycerone phosphate + Erythrose 4-phosphate  (chloroplast)
   Genes: ATBla_1_2G10120

20. sedoheptulose 1,7-bisphosphate D-glyceraldehyde-3-phosphate-lyase (reversible), EC 4.1.2.13
   glycerone phosphate + Erythrose 4-phosphate + 1.24014 prot_G00467 -> Sedoheptulose 1,7-bisphosphate  (chloroplast)
   Genes: ATBla_1_2G21350

21. sedoheptulose 1,7-bisphosphate D-glyceraldehyde-3-phosphate-lyase, EC 4.1.2.13
   Sedoheptulose 1,7-bisphosphate + 3307.04 prot_G00467 -> glycerone phosphate + Erythrose 4-phosphate  (chloroplast)
   Genes: ATBla_1_2G21350

22. sedoheptulose 1,7-bisphosphate D-glyceraldehyde-3-phosphate-lyase (reversible), EC 4.1.2.13
   glycerone phosphate + Erythrose 4-phosphate + 1.24274 prot_G00981 -> Sedoheptulose 1,7-bisphosphate  (chloroplast)
   Genes: ATBla_1_4G45840

23. sedoheptulose 1,7-bisphosphate D-glyceraldehyde-3-phosphate-lyase, EC 4.1.2.13
   Sedoheptulose 1,7-bisphosphate + 3313.98 prot_G00981 -> glycerone phosphate + Erythrose 4-phosphate  (chloroplast)
   Genes: ATBla_1_4G45840

24. Sedoheptulose 1,7-bisphosphate 1-phosphohydrolase, EC 3.1.3.11, 3.1.3.37
   H2O, water + Sedoheptulose 1,7-bisphosphate + 2.33294 prot_G00737 -> Orthophosphate + Sedoheptulose 7-phosphate  (chloroplast)
   Genes: ATBla_1_3G51350

25. D-Ribulose-5-phosphate 3-epimerase (reversible), EC 5.1.3.1
   Xylulose 5-phosphate + 0.000975235 prot_G01252 -> Ribulose 5-phosphate  (chloroplast)
   Genes: ATBla_1_5G60130

26. D-Ribulose-5-phosphate 3-epimerase, EC 5.1.3.1
   Ribulose 5-phosphate + 0.000975235 prot_G01252 -> Xylulose 5-phosphate  (chloroplast)
   Genes: ATBla_1_5G60130

27. Ru5P kinase, EC 2.7.1.19
   Adenosine 5-triphosphate + Ribulose 5-phosphate + 0.0168559 prot_G00380 -> Adenosine 5-diphosphate + H+, proton + Ribulose 1,5-bisphosphate  (chloroplast)
   Genes: ATBla_1_1G38600

28. ATP:3-phospho-D-glycerate 1-phosphotransferase (reversible), EC 2.7.2.3
   Adenosine 5-diphosphate + 3-Phospho-D-glyceroyl phosphate + 0.00435667 prot_G00392 -> Adenosine 5-triphosphate + 3-Phosphoglycerate  (chloroplast)
   Genes: ATBla_1_1G51300

29. ATP:3-phospho-D-glycerate 1-phosphotransferase, EC 2.7.2.3
   Adenosine 5-triphosphate + 3-Phosphoglycerate + 0.135432 prot_G00392 -> Adenosine 5-diphosphate + 3-Phospho-D-glyceroyl phosphate  (chloroplast)
   Genes: ATBla_1_1G51300

30. ATP:3-phospho-D-glycerate 1-phosphotransferase (reversible), EC 2.7.2.3
   Adenosine 5-diphosphate + 3-Phospho-D-glyceroyl phosphate + 0.00436922 prot_G00926 -> Adenosine 5-triphosphate + 3-Phosphoglycerate  (chloroplast)
   Genes: ATBla_1_3G21590

31. ATP:3-phospho-D-glycerate 1-phosphotransferase, EC 2.7.2.3
   Adenosine 5-triphosphate + 3-Phosphoglycerate + 0.135823 prot_G00926 -> Adenosine 5-diphosphate + 3-Phospho-D-glyceroyl phosphate  (chloroplast)
   Genes: ATBla_1_3G21590

32. RuBisCO, EC 4.1.1.39
   H2O, water + Ribulose 1,5-bisphosphate + CO2, carbon dioxide + 1.14905 prot_G00076 + 3.58774 prot_O03042 -> 2 H+, proton + 2 3-Phosphoglycerate + rubisco carboxylation/oxygenation constraint  (chloroplast)
   Genes: ATBla_1_1G59590 and AtCg00490

33. RuBisCO, EC 4.1.1.39
   H2O, water + Ribulose 1,5-bisphosphate + CO2, carbon dioxide + 1.15244 prot_G01498 + 3.58774 prot_O03042 -> 2 H+, proton + 2 3-Phosphoglycerate + rubisco carboxylation/oxygenation constraint  (chloroplast)
   Genes: ATBla_1_5G37930 and AtCg00490

34. RuBisCO, EC 4.1.1.39
   H2O, water + Ribulose 1,5-bisphosphate + CO2, carbon dioxide + 1.15352 prot_G01352 + 3.58774 prot_O03042 -> 2 H+, proton + 2 3-Phosphoglycerate + rubisco carboxylation/oxygenation constraint  (chloroplast)
   Genes: ATBla_1_5G37940 and AtCg00490